m9-EX_T4hcinnm_e:4.04Context_Model (extrevaro/e-merlin): Cell Envelope Biosynthesis, O antigen Biosynthesis
Organism: Pseudomonas putida KT2440
6 reactions and 9 genes.
The model file names no subsystems; reactions are grouped by the subsystem or pathway that their identifiers have in BiGG, VMH, KEGG or MetaCyc, so a group may be only a fragment of its pathway.

1. UDP D GlcNAc 4 6 dehydratase
   UDP-N-acetyl-D-glucosamine => H2O + UDP 2 acetamido 2 6 dideoxy D xylo 4 hexulose  (cytosol)
   Genes: PP_1805

2. UDP 2 acetamido 2 6 dideoxy D xylo 4 hexulose
   H+ + NADH + UDP 2 acetamido 2 6 dideoxy D xylo 4 hexulose => NAD+ + UDP 2 acetamido 2 deoxy D quinovose  (cytosol)
   Genes: PP_1803

3. UDP 2 acetamido 2 deoxy D quinovoseundecaprenylphosphate transferase
   Undecaprenyl phosphate + UDP 2 acetamido 2 deoxy D quinovose => UMP C9H11N2O9P + Undecaprenyl diphospho 2 acetamido 2 deoxy D quinovose  (cytosol)
   Genes: PP_1804

4. O specific antigen  B band  Pputida transport via flipase
   Undecaprenyl diphospho 2 acetamido 2 deoxy D quinovose [cytosol] => Undecaprenyl diphospho 2 acetamido 2 deoxy D quinovose [periplasm]

5. Pseudomonas LPS O antigen ligase  periplasm
   Lipopolysaccharide core Pputida + Undecaprenyl diphospho 2 acetamido 2 deoxy D quinovose => H+ + Lipopolysacharide LPS from P putida KT2440 + Undecaprenyl diphosphate  (periplasm)
   Genes: PP_4936

6. P putida exopolysacharide LPS   transport via ABC system  periplasm to extracellular
   ATP C10H12N5O13P3 [cytosol] + H2O [cytosol] + Lipopolysacharide LPS from P putida KT2440 [periplasm] => ADP C10H12N5O10P2 [cytosol] + H+ [cytosol] + Lipopolysacharide LPS from P putida KT2440 [extracellular space] + Phosphate [cytosol]
   Genes: PP_0953 and PP_0954 and PP_0955 and PP_0982 and PP_0983